Path2Models BMID000000140304: Novobiocin biosynthesis
Organism: Granulibacter bethesdensis (strain ATCC BAA-1260 / CGDNIH1)
2 reactions and 5 genes.
The model assigns no subsystems; reactions are grouped by the KEGG pathway of their KEGG reaction, so a group may be only a fragment of its pathway. Arrows are two-way because the pipeline did not curate directions.

1. L-tyrosine:2-oxoglutarate aminotransferase, EC 2.6.1.1, 2.6.1.5, 2.6.1.57, 2.6.1.9
   2-oxoglutarate + L-tyrosine zwitterion <=> 3-(4-hydroxyphenyl)pyruvate + L-glutamate  (intracellular)
   Genes: GbCGDNIH1_0715 or GbCGDNIH1_0716 or GbCGDNIH1_0140 or MetaCyc_GHON_730_MONOMER

2. Prephenate:NAD+ oxidoreductase(decarboxylating), EC 1.3.1.12, 1.3.1.43, 1.3.1.52
   prephenate + NAD(+) <=> NADH(2-) + CO(2) + 3-(4-hydroxyphenyl)pyruvate  (intracellular)
   Genes: GbCGDNIH1_0139